output_pathwaytools_ec042 (PaulineGHG/aucomana): glycolysis V (Pyrococcus)
Organism: an organism or community that the file does not name
7 reactions and 10 genes.

reaction | equation | compartment | EC | gene rule | PMID
2PGADEHYDRAT-RXN: enolase | 2-phospho-D-glycerate <=> H2O + phosphoenolpyruvate | cytosol | - | EC042_2978 | -
PEPDEPHOS-RXN: pyruvate kinase I | phosphoenolpyruvate + ADP + H+ => pyruvate + ATP | cytosol | - | (EC042_2021) or (EC042_1843) | -
PEPSYNTH-RXN: phosphoenolpyruvate synthase (pyruvate, water dikinase (PEP synthase) | H2O + ATP + pyruvate <=> 2 H+ + phosphate + phosphoenolpyruvate + AMP | cytosol | - | EC042_1869 | -
3PGAREARR-RXN: phosphoglycerate mutase 2 | 2-phospho-D-glycerate <=> 3-phospho-D-glycerate | cytosol | - | (EC042_3922) or (EC042_4892) | -
F16ALDOLASE-RXN: fructose-bisphosphate aldolase class 2 | β-D-fructose 1,6-bisphosphate <=> glycerone phosphate + D-glyceraldehyde 3-phosphate | cytosol | - | (EC042_3134) or (EC042_2329) | -
TRIOSEPISOMERIZATION-RXN: triosephosphate isomerase | D-glyceraldehyde 3-phosphate <=> glycerone phosphate | cytosol | - | EC042_4293 | -
PGLUCISOM-RXN: glucose-6-phosphate isomerase | D-glucopyranose 6-phosphate <=> β-D-fructofuranose 6-phosphate | cytosol | - | EC042_4395 | -